noduleModel (diCenzo-Lab/011_2023_Soybean_FBA): Reactions with no subsystem (part 5 of 17)
Organism: an organism or community that the file does not name
2697 reactions and 6129 genes.

- Nodule_DODECANOATE + Nodule_MNXM1 + Nodule_MNXM4 + Nodule_NADPH → Nodule_CPD-12299 + Nodule_MNXM2 + Nodule_NADP in the cytosol. Nodule_R_RXN-11340_c, encoded by Nodule_GN7V-48438 or Nodule_GN7V-51301.
- Nodule_ADENOSINE + Nodule_MNXM2 → Nodule_MNXM168 + Nodule_MNXM242 in the cytosol. Nodule_R_ADENOSINE-NUCLEOSIDASE-RXN_c, encoded by Nodule_GN7V-61839 or Nodule_GN7V-53225 or Nodule_GN7V-64774 or Nodule_GN7V-65024 or Nodule_GN7V-65871 or Nodule_GN7V-65959 or Nodule_GN7V-66047 or Nodule_GN7V-67265.
- Nodule_ATP + Nodule_MNXM2 → Nodule_ADP + Nodule_MNXM1 + Nodule_MNXM9 in the cytosol. Nodule_R_ADENOSINETRIPHOSPHATASE-RXN_c, encoded by Nodule_GN7V-45860 or Nodule_GN7V-61299 or Nodule_GN7V-61016 or Nodule_GN7V-63180 or Nodule_GN7V-52429 or Nodule_GN7V-46257 or Nodule_GN7V-52329 or Nodule_GN7V-58342 or Nodule_GN7V-52261 or Nodule_GN7V-42350 or Nodule_GN7V-45486 or Nodule_GN7V-51358 or Nodule_GN7V-56381 or Nodule_GN7V-57134 or Nodule_GN7V-62373 or Nodule_GN7V-49600 or Nodule_GN7V-43097 or Nodule_GN7V-42922 or Nodule_GN7V-48795 or Nodule_GN7V-60264 or Nodule_GN7V-41991 or Nodule_GN7V-47803 or Nodule_GN7V-41442 or Nodule_GN7V-41549 or Nodule_GN7V-41083 or Nodule_GN7V-53186 or Nodule_GN7V-53711 or Nodule_GN7V-64616 or Nodule_GN7V-64672 or Nodule_GN7V-64808 or Nodule_GN7V-65162 or Nodule_GN7V-65203 or Nodule_GN7V-65364 or Nodule_GN7V-65432 or Nodule_GN7V-65498 or Nodule_GN7V-65579 or Nodule_GN7V-65852 or Nodule_GN7V-66317 or Nodule_GN7V-66394 or Nodule_GN7V-66500 or Nodule_GN7V-66549 or Nodule_GN7V-66731 or Nodule_GN7V-66785 or Nodule_GN7V-66837 or Nodule_GN7V-66942 or Nodule_GN7V-66952 or Nodule_GN7V-66965 or Nodule_GN7V-67129 or Nodule_GN7V-67203 or Nodule_GN7V-67288 or Nodule_GN7V-46515.
- Nodule_CPD1F-137 + Nodule_MNXM1 + Nodule_MNXM4 + Nodule_NADPH → Nodule_CPD-12351 + Nodule_MNXM2 + Nodule_NADP in the cytosol. Nodule_R_RXN-11385-NADP_c, encoded by Nodule_GN7V-59324 or Nodule_GN7V-45006 or Nodule_GN7V-42650 or Nodule_GN7V-53533.
- Nodule_AGMATHINE + Nodule_MNXM2 → Nodule_CPD-597 + Nodule_MNXM15 in the cytosol. Nodule_R_AGMATINE-DEIMINASE-RXN_c, encoded by Nodule_GN7V-49418.
- Nodule_ALLANTOATE + Nodule_MNXM2 → Nodule_CPD-1091 + Nodule_MNXM117 in the cytosol. Nodule_R_ALLANTOICASE-RXN_c, no gene assigned.
- Nodule_MNXM2 + Nodule_S-ALLANTOIN → Nodule_ALLANTOATE + Nodule_MNXM1 in the cytosol. Nodule_R_ALLANTOINASE-RXN_c, encoded by Nodule_GN7V-40679 or Nodule_GN7V-50323 or Nodule_GN7V-51072 or Nodule_GN7V-52599.
- Nodule_CPD1F-137 + Nodule_MNXM1 + Nodule_MNXM4 + Nodule_NADH → Nodule_CPD-12351 + Nodule_MNXM2 + Nodule_NAD in the cytosol. Nodule_R_RXN-11385-NAD_c, encoded by Nodule_GN7V-59324 or Nodule_GN7V-45006 or Nodule_GN7V-42650 or Nodule_GN7V-53533.
- Nodule_MELIBIOSE + Nodule_MNXM2 → Nodule_GLC + Nodule_MNXM390 in the cytosol. Nodule_R_ALPHAGALACTOSID-RXN_c, no gene assigned.
- Nodule_CPD-8097 + Nodule_GLC → Nodule_CPD-14461 + Nodule_MNXM2 in the cytosol. Nodule_R_RXN-13470_c, no gene assigned.
- Nodule_ATP + 2 Nodule_MNXM2 → Nodule_AMP + 2 Nodule_MNXM1 + 2 Nodule_MNXM9 in the cytosol. Nodule_R_APYRASE-RXN_c, encoded by Nodule_GN7V-45860 or Nodule_GN7V-61299 or Nodule_GN7V-61016 or Nodule_GN7V-63180 or Nodule_GN7V-52817 or Nodule_GN7V-43746 or Nodule_GN7V-52917.
- Nodule_CPD1F-95 + Nodule_MNXM1 + Nodule_MNXM4 + Nodule_NADPH → Nodule_CPD-12353 + Nodule_MNXM2 + Nodule_NADP in the cytosol. Nodule_R_RXN-11387-NADP_c, encoded by Nodule_GN7V-59324 or Nodule_GN7V-45006 or Nodule_GN7V-42650 or Nodule_GN7V-53533.
- Nodule_MNXM2 + Nodule_N-FORMYLKYNURENINE → Nodule_CPD-14736 + Nodule_FORMATE + Nodule_MNXM1 in the cytosol. Nodule_R_ARYLFORMAMIDASE-RXN_c, encoded by Nodule_GN7V-65940 or Nodule_GN7V-66142 or Nodule_GN7V-66950 or Nodule_GN7V-66957 or Nodule_GN7V-67058 or Nodule_GN7V-67115.
- Nodule_CPD1F-95 + Nodule_MNXM1 + Nodule_MNXM4 + Nodule_NADH → Nodule_CPD-12353 + Nodule_MNXM2 + Nodule_NAD in the cytosol. Nodule_R_RXN-11387-NAD_c, encoded by Nodule_GN7V-59324 or Nodule_GN7V-45006 or Nodule_GN7V-42650 or Nodule_GN7V-53533.
- Nodule_ATP + Nodule_MNXM2 + Nodule_MNXM37 + Nodule_MNXM42 → Nodule_AMP + Nodule_MNXM147 + Nodule_MNXM1 + Nodule_MNXM89557 + Nodule_PPI in the cytosol. Nodule_R_ASNSYNB-RXN_c, encoded by Nodule_GN7V-64627 or Nodule_GN7V-65032 or Nodule_GN7V-45656 or Nodule_GN7V-47939 or Nodule_GN7V-52289 or Nodule_GN7V-53237 or Nodule_GN7V-56809 or Nodule_GN7V-60301 or Nodule_GN7V-62859.
- Nodule_CPD1F-134 + Nodule_MNXM1 + Nodule_MNXM4 + Nodule_NADPH → Nodule_CPD-12354 + Nodule_MNXM2 + Nodule_NADP in the cytosol. Nodule_R_RXN-11388-NADP_c, encoded by Nodule_GN7V-59324 or Nodule_GN7V-45006 or Nodule_GN7V-42650 or Nodule_GN7V-53533.
- Nodule_ATP + Nodule_MNXM2 → Nodule_AMP + Nodule_MNXM1 + Nodule_PPI in the cytosol. Nodule_R_ATP-PYROPHOSPHATASE-RXN_c, encoded by Nodule_GN7V-64545 or Nodule_GN7V-64698 or Nodule_GN7V-64703 or Nodule_GN7V-65153 or Nodule_GN7V-65200 or Nodule_GN7V-65612 or Nodule_GN7V-65735 or Nodule_GN7V-66416 or Nodule_GN7V-67029 or Nodule_GN7V-67060.
- Nodule_CPD1F-134 + Nodule_MNXM1 + Nodule_MNXM4 + Nodule_NADH → Nodule_CPD-12354 + Nodule_MNXM2 + Nodule_NAD in the cytosol. Nodule_R_RXN-11388-NAD_c, encoded by Nodule_GN7V-59324 or Nodule_GN7V-45006 or Nodule_GN7V-42650 or Nodule_GN7V-53533.
- Nodule_ATP + Nodule_MNXM2 → Nodule_ADP + Nodule_MNXM1 + Nodule_MNXM9 in the cytosol. Nodule_R_ATPase_tx, no gene assigned.
- Nodule_L-DOPACHROME + Nodule_MNXM1 → Nodule_DIHYDROXYINDOLE + Nodule_MNXM13 in the cytosol. Nodule_R_RXN-11403_c, no gene assigned.
- Nodule_MNXM1 + Nodule_MNXM4 + Nodule_NADPH + Nodule_PHENYLACETALDOXIME → Nodule_CPD-12383 + 2 Nodule_MNXM2 + Nodule_NADP in the cytosol. Nodule_R_RXN-11412_c, encoded by Nodule_GN7V-65158 or Nodule_GN7V-41931 or Nodule_GN7V-42142 or Nodule_GN7V-42369 or Nodule_GN7V-45548 or Nodule_GN7V-46368 or Nodule_GN7V-48231 or Nodule_GN7V-49656 or Nodule_GN7V-51560 or Nodule_GN7V-54627 or Nodule_GN7V-57100 or Nodule_GN7V-60008 or Nodule_GN7V-61100 or Nodule_GN7V-62190 or Nodule_GN7V-63631 or Nodule_GN7V-63939.
- Nodule_ARACHIDOYL-COA + Nodule_MNXM2 → Nodule_ARACHIDIC_ACID + Nodule_CO-A + Nodule_MNXM1 in the cytosol. Nodule_R_Arachidoyl-COA-HYDROLASE-RXN_c, no gene assigned.
- Nodule_INDOLE-3-ACETALDOXIME + Nodule_MNXM1 + Nodule_MNXM4 + Nodule_NADPH → Nodule_CPD-12386 + 2 Nodule_MNXM2 + Nodule_NADP in the cytosol. Nodule_R_RXN-11413_c, encoded by Nodule_GN7V-46368 or Nodule_GN7V-63939 or Nodule_GN7V-63631 or Nodule_GN7V-45548 or Nodule_GN7V-51560 or Nodule_GN7V-62190 or Nodule_GN7V-61100 or Nodule_GN7V-49656 or Nodule_GN7V-57100 or Nodule_GN7V-54627 or Nodule_GN7V-42369 or Nodule_GN7V-48231 or Nodule_GN7V-42142 or Nodule_GN7V-60008 or Nodule_GN7V-41931 or Nodule_GN7V-65158.
- Nodule_BETAINE_ALDEHYDE + Nodule_MNXM2 + Nodule_NAD → Nodule_BETAINE + 2 Nodule_MNXM1 + Nodule_NADH in the cytosol. Nodule_R_BADH-RXN_c, encoded by Nodule_GN7V-48797 or Nodule_GN7V-50376.
- Nodule_3-METHYLTHIOPROPANALDOXIME + Nodule_MNXM1 + Nodule_MNXM4 + Nodule_NADPH → Nodule_CPD-12389 + 2 Nodule_MNXM2 + Nodule_NADP in the cytosol. Nodule_R_RXN-11414_c, no gene assigned.
- Nodule_BENZALDEHYDE + Nodule_MNXM2 + Nodule_NAD → Nodule_BENZOATE + 2 Nodule_MNXM1 + Nodule_NADH in the cytosol. Nodule_R_BENZALDEHYDE-DEHYDROGENASE-NAD+-RXN_c, encoded by Nodule_GN7V-52123 or Nodule_GN7V-51236 or Nodule_GN7V-60209 or Nodule_GN7V-61964 or Nodule_GN7V-49137 or Nodule_GN7V-43049 or Nodule_GN7V-61820.
- Nodule_BENZOATE + Nodule_CPD-12575 → Nodule_CPD-12630 + Nodule_UDP in the cytosol. Nodule_R_RXN-11660_c, encoded by Nodule_GN7V-52465 or Nodule_GN7V-51816 or Nodule_GN7V-64817.
- Nodule_ATP + Nodule_UDP → Nodule_ADP + Nodule_UTP in the cytosol. Nodule_R_UDPKIN-RXN_c, encoded by Nodule_GN7V-52215 or Nodule_GN7V-45814 or Nodule_GN7V-63860 or Nodule_GN7V-56959.
- Nodule_ATP + Nodule_MNXM2 + Nodule_MNXM37 + Nodule_UTP → Nodule_ADP + Nodule_CTP + 2 Nodule_MNXM1 + Nodule_MNXM89557 + Nodule_MNXM9 in the cytosol. Nodule_R_CTPSYN-RXN_c, encoded by Nodule_GN7V-41501 or Nodule_GN7V-44551 or Nodule_GN7V-45770 or Nodule_GN7V-47508 or Nodule_GN7V-50308 or Nodule_GN7V-58332 or Nodule_GN7V-59284 or Nodule_GN7V-62443.
- Nodule_CTP + Nodule_DOLICHOL → Nodule_CDP + Nodule_DOLICHOLP + Nodule_MNXM1 in the cytosol. Nodule_R_DOLICHOL-KINASE-RXN_c, encoded by Nodule_GN7V-53193 or Nodule_GN7V-59252.
- Nodule_CPDQT-341 + Nodule_MNXM1 + Nodule_MNXM4 + Nodule_NADPH → Nodule_CPD-12392 + 2 Nodule_MNXM2 + Nodule_NADP in the cytosol. Nodule_R_RXN-11415_c, no gene assigned.
- Nodule_BENZALDEHYDE + Nodule_MNXM2 + Nodule_NADP → Nodule_BENZOATE + 2 Nodule_MNXM1 + Nodule_NADPH in the cytosol. Nodule_R_BENZALDEHYDE-DEHYDROGENASE-NADP+-RXN_c, no gene assigned.
- Nodule_BENZOATE + Nodule_S-ADENOSYLMETHIONINE → Nodule_ADENOSYL-HOMO-CYS + Nodule_CPD-6441 in the cytosol. Nodule_R_RXN-6722_c, encoded by Nodule_GN7V-46359 or Nodule_GN7V-52501 or Nodule_GN7V-42829 or Nodule_GN7V-64991.
- Nodule_CPDQT-405 + Nodule_MNXM1 + Nodule_MNXM4 + Nodule_NADPH → Nodule_CPD-12398 + 2 Nodule_MNXM2 + Nodule_NADP in the cytosol. Nodule_R_RXN-11417_c, no gene assigned.
- Nodule_LACTOSE + Nodule_MNXM2 → Nodule_GALACTOSE + Nodule_GLC in the cytosol. Nodule_R_BETAGALACTOSID-RXN_c, no gene assigned.
- Nodule_GALACTOSE → Nodule_MNXM390 in the cytosol. Nodule_R_ALDOSE1EPIM-RXN_c, no gene assigned.
- Nodule_ATP + Nodule_MNXM390 → Nodule_ADP + Nodule_GALACTOSE-1P + Nodule_MNXM1 in the cytosol. Nodule_R_GALACTOKIN-RXN_c, encoded by Nodule_GN7V-56430 or Nodule_GN7V-58281 or Nodule_GN7V-58897.
- Nodule_CPD-12575 + Nodule_GALACTOSE-1P → Nodule_CPD-14553 + Nodule_GLC-1-P in the cytosol. Nodule_R_GALACTURIDYLYLTRANS-RXN_c, no gene assigned.
- Nodule_CPD-14553 + Nodule_MYO-INOSITOL → Nodule_CPD-458 + Nodule_MNXM1 + Nodule_UDP in the cytosol. Nodule_R_2.4.1.123-RXN_c, encoded by Nodule_GN7V-41491 or Nodule_GN7V-54639 or Nodule_GN7V-56099 or Nodule_GN7V-57058 or Nodule_GN7V-58483 or Nodule_GN7V-62267 or Nodule_G-9692.
- Nodule_CPD-458 + Nodule_CPD-8046 → Nodule_CPD-8047 + Nodule_MYO-INOSITOL in the cytosol. Nodule_R_RXN-8277_c, no gene assigned.
- Nodule_CPD-458 + Nodule_CPD-8047 → Nodule_CPD-8049 + Nodule_MYO-INOSITOL in the cytosol. Nodule_R_RXN-8279_c, no gene assigned.
- Nodule_ATP + Nodule_MYO-INOSITOL → Nodule_1-L-MYO-INOSITOL-1-P + Nodule_ADP + Nodule_MNXM1 in the cytosol. Nodule_R_MYO-INOSITOL-1-KINASE-RXN_c, encoded by Nodule_GN7V-56921 or Nodule_GN7V-62229.
- Nodule_1-L-MYO-INOSITOL-1-P + Nodule_MNXM2 → Nodule_MNXM9 + Nodule_MYO-INOSITOL in the cytosol. Nodule_R_MYO-INOSITOL-1OR-4-MONOPHOSPHATASE-RXN_c, encoded by Nodule_GN7V-62723 or Nodule_GN7V-47104 or Nodule_GN7V-55181 or Nodule_GN7V-60803 or Nodule_GN7V-41122 or Nodule_GN7V-57272.
- Nodule_MNXM9 + Nodule_URIDINE → Nodule_MNXM158 + Nodule_RIBOSE-1P in the cytosol. Nodule_R_URPHOS-RXN_c, no gene assigned.
- Nodule_MNXM9 + Nodule_XANTHOSINE → Nodule_MNXM174 + Nodule_RIBOSE-1P in the cytosol. Nodule_R_XANTHOSINEPHOSPHORY-RXN_c, no gene assigned.
- Nodule_MYO-INOSITOL + Nodule_NAD → Nodule_CPD-14808 + Nodule_MNXM1 + Nodule_NADH in the cytosol. Nodule_R_MYO-INOSITOL-2-DEHYDROGENASE-RXN_c, encoded by Nodule_GN7V-65656 or Nodule_GN7V-66565.
- Nodule_CPDQT-350 + Nodule_MNXM1 + Nodule_MNXM4 + Nodule_NADPH → Nodule_CPD-12401 + 2 Nodule_MNXM2 + Nodule_NADP in the cytosol. Nodule_R_RXN-11418_c, no gene assigned.
- Nodule_ADENOSINE5TRIPHOSPHO5ADENOSINE + Nodule_MNXM2 → Nodule_ADP + Nodule_AMP + 2 Nodule_MNXM1 in the cytosol. Nodule_R_BIS5-ADENOSYL-TRIPHOSPHATASE-RXN_c, encoded by Nodule_GN7V-63776.
- Nodule_CPDQT-262 + Nodule_MNXM1 + Nodule_MNXM4 + Nodule_NADPH → Nodule_CPD-12404 + 2 Nodule_MNXM2 + Nodule_NADP in the cytosol. Nodule_R_RXN-11419_c, no gene assigned.
- Nodule_4-CARBOXYMETHYLENEBUT-2-EN-4-OLIDE + Nodule_MNXM2 → Nodule_CPD-294 + Nodule_MNXM1 in the cytosol. Nodule_R_CARBOXYMETHYLENEBUTENOLIDASE-RXN_c, encoded by Nodule_GN7V-64852 or Nodule_GN7V-65829 or Nodule_GN7V-67087 or Nodule_GN7V-67267.
- Nodule_CPD-12449 + 3 Nodule_MALONYL-COA + 3 Nodule_MNXM1 → 4 Nodule_CO-A + 3 Nodule_MNXM13 + Nodule_PHLORETIN in the cytosol. Nodule_R_RXN-11468_c, no gene assigned.
- Nodule_MNXM1 + Nodule_MNXM32 + Nodule_Pimeloyl-ACPs → Nodule_8-AMINO-7-OXONONANOATE + Nodule_ACP + Nodule_MNXM13 in the cytosol. Nodule_R_RXN-11484_c, encoded by Nodule_GN7V-65095 or Nodule_GN7V-43899 or Nodule_GN7V-50599.
- Nodule_CPD-3943 + Nodule_MNXM1 + Nodule_MNXM4 + Nodule_NADPH → Nodule_CPD-12495 + Nodule_MNXM2 + Nodule_NADP in the cytosol. Nodule_R_RXN-11529_c, encoded by Nodule_GN7V-41130 or Nodule_GN7V-44176 or Nodule_GN7V-47080 or Nodule_GN7V-50115 or Nodule_GN7V-54423 or Nodule_GN7V-58475 or Nodule_GN7V-58974 or Nodule_GN7V-62124.
- Nodule_CPD-606 + Nodule_MNXM2 → Nodule_CMP + Nodule_GLYCEROL-3P + 2 Nodule_MNXM1 in the cytosol. Nodule_R_CDP-GLYCEROL-PYROPHOSPHATASE-RXN_c, encoded by Nodule_GN7V-46601 or Nodule_GN7V-46975 or Nodule_GN7V-54403 or Nodule_GN7V-60608.
- Nodule_GLYCEROL-3P + Nodule_UBIQUINONE-8 → Nodule_CPD-9956 + Nodule_DIHYDROXY-ACETONE-PHOSPHATE in the cytosol. Nodule_R_GLYC3PDEHYDROG-RXN_c, encoded by Nodule_GN7V-48990 or Nodule_GN7V-63767 or Nodule_GN7V-53382.
- 3 Nodule_ATP + Nodule_GLYCEROL-3P → 3 Nodule_AMP + 3 Nodule_MNXM1 + Nodule_MNXM9 + 3 Nodule_PPI in the cytosol. Nodule_R_Glycerol-3P_biomass, no gene assigned.
- Nodule_CPD-3945 + Nodule_MNXM1 + Nodule_MNXM4 + Nodule_NADPH → Nodule_CPD-12496 + Nodule_MNXM2 + Nodule_NADP in the cytosol. Nodule_R_RXN-11530_c, encoded by Nodule_GN7V-41130 or Nodule_GN7V-44176 or Nodule_GN7V-47080 or Nodule_GN7V-50115 or Nodule_GN7V-54423 or Nodule_GN7V-58475 or Nodule_GN7V-58974 or Nodule_GN7V-62124.
- Nodule_DCTP + Nodule_MNXM2 → Nodule_DCMP + Nodule_MNXM1 + Nodule_PPI in the cytosol. Nodule_R_DCTP-PYROPHOSPHATASE-RXN_c, encoded by Nodule_GN7V-66866 or Nodule_GN7V-48490 or Nodule_GN7V-50999 or Nodule_GN7V-53381 or Nodule_GN7V-57829 or Nodule_GN7V-58275 or Nodule_GN7V-60236 or Nodule_GN7V-61116.
- Nodule_CPD-12493 + Nodule_MNXM1 + Nodule_MNXM4 + Nodule_NADPH → Nodule_CPD-720 + Nodule_MNXM2 + Nodule_NADP in the cytosol. Nodule_R_RXN-11531_c, encoded by Nodule_GN7V-41130 or Nodule_GN7V-44176 or Nodule_GN7V-47080 or Nodule_GN7V-50115 or Nodule_GN7V-54423 or Nodule_GN7V-58475 or Nodule_GN7V-58974 or Nodule_GN7V-62124.
- Nodule_D-CYSTEINE + Nodule_MNXM2 → Nodule_HS + Nodule_MNXM15 + Nodule_MNXM23 in the cytosol. Nodule_R_DCYSDESULF-RXN_c, encoded by Nodule_GN7V-65089 or Nodule_GN7V-59235.
- Nodule_HS + Nodule_OXIDIZED-GLUTATHIONE → Nodule_CPD-11281 + Nodule_MNXM57 in the cytosol. Nodule_R_RXN-15348_c, no gene assigned.
- Nodule_CPD-11281 + Nodule_MNXM2 + Nodule_MNXM4 → 2 Nodule_MNXM1 + Nodule_MNXM57 + Nodule_SO3 in the cytosol. Nodule_R_FESGSHTHIO-RXN_c, encoded by Nodule_GN7V-55258 or Nodule_GN7V-50524.
- Nodule_CPD-716 + Nodule_MNXM1 + Nodule_MNXM4 + Nodule_NADPH → Nodule_CPD-12498 + Nodule_MNXM2 + Nodule_NADP in the cytosol. Nodule_R_RXN-11537_c, encoded by Nodule_GN7V-59427 or Nodule_GN7V-49162 or Nodule_GN7V-43117 or Nodule_GN7V-42250.
- Nodule_CPD-12498 → Nodule_CPD-12497 in the cytosol. Nodule_R_RXN-11539_c, no gene assigned.
- Nodule_DIHYDRONEOPTERIN-P + Nodule_MNXM2 → Nodule_DIHYDRO-NEO-PTERIN + Nodule_MNXM9 in the cytosol. Nodule_R_DIHYDRONEOPTERIN-MONO-P-DEPHOS-RXN_c, no gene assigned.
- Nodule_DIHYDRO-NEO-PTERIN → Nodule_AMINO-OH-HYDROXYMETHYL-DIHYDROPTERIDINE + Nodule_GLYCOLALDEHYDE in the cytosol. Nodule_R_H2NEOPTERINALDOL-RXN_c, encoded by Nodule_GN7V-57113 or Nodule_GN7V-54689 or Nodule_GN7V-54421 or Nodule_GN7V-53607.
- Nodule_GLYCOLALDEHYDE + Nodule_MNXM2 + Nodule_NAD → Nodule_GLYCOLLATE + 2 Nodule_MNXM1 + Nodule_NADH in the cytosol. Nodule_R_GLYCOLALD-DEHYDROG-RXN_c, no gene assigned.
- Nodule_CONIFERYL-ALDEHYDE + Nodule_MNXM1 + Nodule_NADPH → Nodule_CONIFERYL-ALCOHOL + Nodule_NADP in the cytosol. Nodule_R_RXN-11654_c, encoded by Nodule_GN7V-46431 or Nodule_GN7V-62970 or Nodule_GN7V-55687 or Nodule_GN7V-54735 or Nodule_GN7V-54384 or Nodule_GN7V-41932.
- Nodule_ACETYL-COA + Nodule_CONIFERYL-ALCOHOL → Nodule_CO-A + Nodule_CPD-9875 in the cytosol. Nodule_R_RXN-9244_c, encoded by Nodule_GN7V-42237 or Nodule_GN7V-46296 or Nodule_GN7V-51838 or Nodule_GN7V-53528 or Nodule_GN7V-57304 or Nodule_GN7V-59165 or Nodule_GN7V-63481.
- Nodule_CPD-9875 + Nodule_NADPH → Nodule_ACET + Nodule_CPD-6481 + Nodule_NADP in the cytosol. Nodule_R_RXN-9245_c, encoded by Nodule_GN7V-59499 or Nodule_GN7V-63047 or Nodule_GN7V-58957 or Nodule_GN7V-51637 or Nodule_GN7V-62787 or Nodule_GN7V-50843 or Nodule_GN7V-62776 or Nodule_GN7V-59905 or Nodule_GN7V-41262 or Nodule_GN7V-59172 or Nodule_GN7V-58694 or Nodule_GN7V-54431 or Nodule_GN7V-59118.
- Nodule_CPD-6481 + Nodule_S-ADENOSYLMETHIONINE → Nodule_ADENOSYL-HOMO-CYS + Nodule_CPD-6482 + Nodule_MNXM1 in the cytosol. Nodule_R_RXN-6741_c, encoded by Nodule_GN7V-46598.
- Nodule_NAD + Nodule_S-3-HYDROXYBUTANOYL-COA ⇌ Nodule_ACETOACETYL-COA + Nodule_MNXM1 + Nodule_NADH in the cytosol. Nodule_R_RXN-11662_c, encoded by Nodule_GN7V-46046 or Nodule_GN7V-61677.
- Nodule_ACETOACETYL-COA + Nodule_ACETYL-COA + Nodule_MNXM2 → Nodule_3-HYDROXY-3-METHYL-GLUTARYL-COA + Nodule_CO-A + Nodule_MNXM1 in the cytosol. Nodule_R_HYDROXYMETHYLGLUTARYL-COA-SYNTHASE-RXN_c, encoded by Nodule_GN7V-65369 or Nodule_GN7V-40939 or Nodule_GN7V-46547 or Nodule_GN7V-52676 or Nodule_GN7V-54948 or Nodule_GN7V-55225 or Nodule_GN7V-55817.
- Nodule_3-HYDROXY-3-METHYL-GLUTARYL-COA → Nodule_3-KETOBUTYRATE + Nodule_ACETYL-COA in the cytosol. Nodule_R_HYDROXYMETHYLGLUTARYL-COA-LYASE-RXN_c, encoded by Nodule_GN7V-45265 or Nodule_GN7V-53645 or Nodule_GN7V-56523 or Nodule_GN7V-61095 or Nodule_GN7V-62477.
- Nodule_ACETYL-COA + Nodule_CIS-3-HEXENOL → Nodule_CO-A + Nodule_CPD-12846 in the cytosol. Nodule_R_RXN-11852_c, no gene assigned.
- Nodule_ACETYL-COA + Nodule_PROPIONYL-COA → Nodule_CO-A + Nodule_CPD-13534 in the cytosol. Nodule_R_RXN-12561_c, no gene assigned.
- Nodule_ACETYL-COA + Nodule_BUTYRYL-COA → Nodule_CO-A + Nodule_K-HEXANOYL-COA in the cytosol. Nodule_R_RXN-12565_c, no gene assigned.
- Nodule_ACETYL-COA + Nodule_CPD-196 → Nodule_CO-A + Nodule_CPD0-2123 in the cytosol. Nodule_R_RXN-13617_c, no gene assigned.
- Nodule_ACETYL-COA + Nodule_HEXANOYL-COA → Nodule_CO-A + Nodule_CPD0-2106 in the cytosol. Nodule_R_RXN-14277_c, no gene assigned.
- Nodule_ACETYL-COA + Nodule_SUC-COA → Nodule_3-KETO-ADIPYL-COA + Nodule_CO-A in the cytosol. Nodule_R_RXN-3641_c, encoded by Nodule_GN7V-65954.
- Nodule_ACETYL-COA + Nodule_BENZYL-ALCOHOL → Nodule_CO-A + Nodule_CPD-6501 in the cytosol. Nodule_R_RXN-6762_c, no gene assigned.
- Nodule_ACETYL-COA + Nodule_GERANIOL → Nodule_CO-A + Nodule_CPD-9758 in the cytosol. Nodule_R_RXN-9192_c, encoded by Nodule_GN7V-62930 or Nodule_GN7V-56365 or Nodule_GN7V-55340 or Nodule_GN7V-55102 or Nodule_GN7V-58610 or Nodule_GN7V-66476.
- Nodule_ACETYL-COA + Nodule_SPERMINE → Nodule_CO-A + Nodule_MNXM1 + Nodule_N1-ACETYLSPERMINE in the cytosol. Nodule_R_RXN-9939_c, no gene assigned.
- Nodule_CPD-14242 + Nodule_MNXM1 → Nodule_CPD-7901 + Nodule_MNXM13 in the cytosol. Nodule_R_RXN-11669_c, encoded by Nodule_GN7V-50403 or Nodule_GN7V-63004 or Nodule_GN7V-47730 or Nodule_GN7V-64844 or Nodule_GN7V-65718 or Nodule_GN7V-66981.
- Nodule_CPD-15074 + Nodule_MNXM1 ⇌ Nodule_CPD-12655 in the cytosol. Nodule_R_RXN-11684_c, no gene assigned.
- Nodule_CPD-12575 + Nodule_CPD-12655 → Nodule_CPD-12656 + 2 Nodule_MNXM1 + Nodule_UDP in the cytosol. Nodule_R_RXN-11685_c, encoded by Nodule_GN7V-63397 or Nodule_GN7V-54949.
- Nodule_CPD-12656 + Nodule_MNXM1 → Nodule_MNXM2 + Nodule_VITEXIN in the cytosol. Nodule_R_RXN-11686_c, no gene assigned.
- 1.372 Nodule_ATP + 1.372 Nodule_MNXM2 → 1.372 Nodule_ADP + Nodule_DNA-processing-cost + 1.372 Nodule_MNXM1 + 1.372 Nodule_MNXM9 in the cytosol. Nodule_R_DNA_Processing_c, no gene assigned.
- Nodule_DATP + Nodule_DNA-processing-cost → Nodule_PPI in the cytosol. Nodule_R_dAMP_biomass, no gene assigned.
- Nodule_DCTP + Nodule_DNA-processing-cost → Nodule_PPI in the cytosol. Nodule_R_dCMP_biomass, no gene assigned.
- Nodule_DGTP + Nodule_DNA-processing-cost → Nodule_PPI in the cytosol. Nodule_R_dGMP_biomass, no gene assigned.
- Nodule_DNA-processing-cost + Nodule_TTP → Nodule_PPI in the cytosol. Nodule_R_dTMP_biomass, no gene assigned.
- Nodule_CPD-12852 + 2 Nodule_MNXM1 + 3 Nodule_MNXM4 + 3 Nodule_NADPH → Nodule_CPD-12853 + Nodule_FORMATE + 4 Nodule_MNXM2 + 3 Nodule_NADP in the cytosol. Nodule_R_RXN-11881_c, no gene assigned.
- Nodule_FORMAMIDE + Nodule_MNXM2 → Nodule_FORMATE + Nodule_MNXM15 in the cytosol. Nodule_R_FORMAMIDASE-RXN_c, encoded by Nodule_GN7V-50163.
- Nodule_4-FUMARYL-ACETOACETATE + Nodule_MNXM2 → Nodule_3-KETOBUTYRATE + Nodule_MNXM1 + Nodule_MNXM93 in the cytosol. Nodule_R_FUMARYLACETOACETASE-RXN_c, encoded by Nodule_GN7V-65056 or Nodule_GN7V-46349 or Nodule_GN7V-49318.
- Nodule_5-ALPHA-CHOLESTA-724-DIEN-3-BETA-OL + Nodule_MNXM1 + Nodule_MNXM4 + Nodule_NADH → Nodule_CPD-8646 + 2 Nodule_MNXM2 + Nodule_NAD in the cytosol. Nodule_R_RXN-11887_c, no gene assigned.
- Nodule_MNXM2 + Nodule_MNXM93 → Nodule_MNXM98 in the cytosol. Nodule_R_FUMHYDR-RXN_c, encoded by Nodule_GN7V-66579 or Nodule_GN7V-57502 or Nodule_GN7V-60779 or Nodule_GN7V-63142.
- Nodule_MNXM98 + Nodule_NAD → Nodule_MNXM1 + Nodule_NADH + Nodule_OXALACETIC_ACID in the cytosol. Nodule_R_MAL-DEH-GLYOX-RXN_c, encoded by Nodule_GN7V-51674 or Nodule_GN7V-60222 or Nodule_GN7V-55246.
- Nodule_CPD-12884 + Nodule_MNXM1 + Nodule_MNXM4 + Nodule_NADPH → Nodule_CPD-4721 + 2 Nodule_MNXM2 + Nodule_NADP in the cytosol. Nodule_R_RXN-11907_c, encoded by Nodule_GN7V-50916 or Nodule_GN7V-57284 or Nodule_GN7V-58041 or Nodule_GN7V-60245 or Nodule_GN7V-51836 or Nodule_GN7V-63708 or Nodule_GN7V-52476 or Nodule_GN7V-47294 or Nodule_GN7V-45415 or Nodule_GN7V-61179 or Nodule_GN7V-45241 or Nodule_GN7V-45151 or Nodule_GN7V-57112 or Nodule_GN7V-59282 or Nodule_GN7V-51840 or Nodule_GN7V-44841 or Nodule_GN7V-62758 or Nodule_GN7V-56132 or Nodule_GN7V-44716 or Nodule_GN7V-50215 or Nodule_GN7V-56054 or Nodule_GN7V-49389 or Nodule_GN7V-61341 or Nodule_GN7V-52004 or Nodule_GN7V-43073 or Nodule_GN7V-48167 or Nodule_GN7V-42165 or Nodule_GN7V-47864 or Nodule_GN7V-47967 or Nodule_GN7V-53480 or Nodule_GN7V-46981 or Nodule_GN7V-52571 or Nodule_GN7V-46773 or Nodule_GN7V-40560 or Nodule_GN7V-54548.
- Nodule_GLC-D-LACTONE + Nodule_MNXM2 → Nodule_GLUCONATE + Nodule_MNXM1 in the cytosol. Nodule_R_GLUCONOLACT-RXN_c, no gene assigned.
- Nodule_ATP + Nodule_GLUCONATE → Nodule_ADP + Nodule_MNXM1 + Nodule_MNXM325 in the cytosol. Nodule_R_GLUCONOKIN-RXN_c, encoded by Nodule_GN7V-65760 or Nodule_GN7V-66121 or Nodule_GN7V-40802 or Nodule_GN7V-60001.
- Nodule_CPD-4664 + 2 Nodule_MNXM1 + 2 Nodule_MNXM4 + 2 Nodule_NADPH → Nodule_CPD-4661 + 2 Nodule_MNXM2 + 2 Nodule_NADP in the cytosol. Nodule_R_RXN-11908_c, encoded by Nodule_GN7V-43731.
- Nodule_MNXM2 + Nodule_MNXM37 → Nodule_MNXM15 + Nodule_MNXM89557 in the cytosol. Nodule_R_GLUTAMIN-RXN_c, encoded by Nodule_GN7V-62829 or Nodule_GN7V-62090 or Nodule_GN7V-61857 or Nodule_GN7V-43205 or Nodule_GN7V-64537 or Nodule_GN7V-64627 or Nodule_GN7V-65032 or Nodule_GN7V-65751 or Nodule_GN7V-65991 or Nodule_GN7V-41274 or Nodule_GN7V-42050 or Nodule_GN7V-43803 or Nodule_GN7V-44377 or Nodule_GN7V-45656 or Nodule_GN7V-46118 or Nodule_GN7V-47631 or Nodule_GN7V-47785 or Nodule_GN7V-47939 or Nodule_GN7V-48118 or Nodule_GN7V-49924 or Nodule_GN7V-52289 or Nodule_GN7V-53237 or Nodule_GN7V-56809 or Nodule_GN7V-60301 or Nodule_GN7V-62859.
- Nodule_2-KETOGLUTARATE + Nodule_CPD-463 ⇌ Nodule_CPD-7228 + Nodule_MNXM89557 in the cytosol. Nodule_R_2.6.1.80-RXN_c, encoded by Nodule_GN7V-41239 or Nodule_GN7V-52959 or Nodule_GN7V-57080.
- Nodule_2-KETOGLUTARATE + Nodule_MNXM42 ⇌ Nodule_MNXM89557 + Nodule_OXALACETIC_ACID in the cytosol. Nodule_R_ASPAMINOTRANS-RXN_c, encoded by Nodule_GN7V-55492 or Nodule_GN7V-63780 or Nodule_GN7V-48344 or Nodule_GN7V-50509 or Nodule_GN7V-62172 or Nodule_GN7V-48800 or Nodule_GN7V-43846 or Nodule_GN7V-49869 or Nodule_GN7V-49377 or Nodule_GN7V-47897 or Nodule_GN7V-47759 or Nodule_GN7V-47635 or Nodule_GN7V-61625 or Nodule_GN7V-50050 or Nodule_GN7V-42854 or Nodule_GN7V-64674.
- Nodule_2-KETOGLUTARATE + Nodule_MNXM231 ⇌ Nodule_2-KETO-3-METHYL-VALERATE + Nodule_MNXM89557 in the cytosol. Nodule_R_BRANCHED-CHAINAMINOTRANSFERILEU-RXN_c, encoded by Nodule_GN7V-55135 or Nodule_GN7V-61045.
- Nodule_2-KETOGLUTARATE + Nodule_MNXM140 ⇌ Nodule_2K-4CH3-PENTANOATE + Nodule_MNXM89557 in the cytosol. Nodule_R_BRANCHED-CHAINAMINOTRANSFERLEU-RXN_c, encoded by Nodule_GN7V-58225 or Nodule_GN7V-60402 or Nodule_GN7V-44799 or Nodule_GN7V-49177 or Nodule_GN7V-55037 or Nodule_GN7V-52377 or Nodule_GN7V-50553 or Nodule_GN7V-55183 or Nodule_GN7V-60034 or Nodule_GN7V-64082 or Nodule_GN7V-42853 or Nodule_GN7V-66781 or Nodule_GN7V-55135 or Nodule_GN7V-61045.
- Nodule_2-KETOGLUTARATE + Nodule_MNXM199 ⇌ Nodule_2-KETO-ISOVALERATE + Nodule_MNXM89557 in the cytosol. Nodule_R_BRANCHED-CHAINAMINOTRANSFERVAL-RXN_c, encoded by Nodule_GN7V-55135 or Nodule_GN7V-61045.
- Nodule_ATP + Nodule_MNXM89557 → Nodule_ADP + Nodule_L-GLUTAMATE-5-P in the cytosol. Nodule_R_GLUTKIN-RXN_c, encoded by Nodule_GN7V-66983 or Nodule_GN7V-42322 or Nodule_GN7V-45454 or Nodule_GN7V-46647 or Nodule_GN7V-50181 or Nodule_GN7V-52296 or Nodule_GN7V-52369 or Nodule_GN7V-60922.
- Nodule_MNXM89557 + Nodule_PHENYL-PYRUVATE ⇌ Nodule_2-KETOGLUTARATE + Nodule_MNXM97 in the cytosol. Nodule_R_PHEAMINOTRANS-RXN_c, encoded by Nodule_GN7V-50780 or Nodule_GN7V-43055 or Nodule_GN7V-52548.
- Nodule_2-KETOGLUTARATE + Nodule_CPD-2202 + Nodule_MNXM4 → Nodule_MNXM13 + Nodule_MNXM1 + Nodule_MNXM25 + Nodule_MNXM2 + Nodule_SCOPOLAMINE in the cytosol. Nodule_R_6-BETA-HYDROXYHYOSCYAMINE-EPOXIDASE-RXN_c, encoded by Nodule_GN7V-53250 or Nodule_GN7V-50352 or Nodule_GN7V-53297 or Nodule_GN7V-47766 or Nodule_GN7V-62841.
- Nodule_CPD-12568 + Nodule_MNXM1 + Nodule_MNXM4 + Nodule_NADPH → Nodule_CPD-8844 + Nodule_CPD-8847 + 2 Nodule_MNXM2 + Nodule_NADP in the cytosol. Nodule_R_RXN-11911_c, no gene assigned.
- Nodule_CPD-8847 + Nodule_MNXM1 + Nodule_NADPH → Nodule_MEK + Nodule_NADP in the cytosol. Nodule_R_RXN-12293_c, no gene assigned.
- Nodule_1-PALMITOYLGLYCEROL-3-PHOSPHATE + Nodule_NADP → Nodule_MNXM1 + Nodule_NADPH + Nodule_PALMITOYLGLYCERONE-PHOSPHATE in the cytosol. Nodule_R_ACYLGLYCERONE-PHOSPHATE-REDUCTASE-RXN_c, encoded by Nodule_GN7V-66930 or Nodule_GN7V-54978.
- Nodule_CPD-12865 + Nodule_MNXM1 + Nodule_MNXM4 + Nodule_NADH → Nodule_CPD-12866 + 2 Nodule_MNXM2 + Nodule_NAD in the cytosol. Nodule_R_RXN-11925_c, no gene assigned.
- Nodule_CPD-12866 + Nodule_MNXM4 + Nodule_NADH → Nodule_CPD-12867 + Nodule_MNXM2 + Nodule_NAD in the cytosol. Nodule_R_RXN-11927_c, no gene assigned.
- Nodule_CPD-12867 + Nodule_NAD → Nodule_CPD-12868 + Nodule_MNXM13 + Nodule_NADH in the cytosol. Nodule_R_RXN-11928_c, encoded by Nodule_GN7V-64044 or Nodule_GN7V-45254 or Nodule_GN7V-62903 or Nodule_GN7V-61944 or Nodule_GN7V-50809 or Nodule_GN7V-52808 or Nodule_GN7V-45468.
- Nodule_CPD-12868 + Nodule_MNXM1 + Nodule_NADPH → Nodule_CYCLOEUCALENOL + Nodule_NADP in the cytosol. Nodule_R_RXN-11929_c, no gene assigned.
- Nodule_CYCLOEUCALENOL → Nodule_OBTUSIFOLIOL in the cytosol. Nodule_R_CYCLOEUCALENOL-CYCLOISOMERASE-RXN_c, encoded by Nodule_GN7V-43884 or Nodule_GN7V-52785.
- Nodule_D-SORBITOL-6-P + Nodule_NADP → Nodule_GLC-6-P + Nodule_MNXM1 + Nodule_NADPH in the cytosol. Nodule_R_ALDOSE-6-PHOSPHATE-REDUCTASE-NADPH-RXN_c, encoded by Nodule_GN7V-43302.
- Nodule_CPD-696 + Nodule_MNXM1 + Nodule_MNXM4 + Nodule_NADH → Nodule_CPD-12865 + Nodule_MNXM2 + Nodule_NAD in the cytosol. Nodule_R_RXN-11926_c, no gene assigned.
- Nodule_Glycerol-1-phosphate + Nodule_MNXM2 → Nodule_MNXM89612 + Nodule_MNXM9 in the cytosol. Nodule_R_GLYCEROL-1-PHOSPHATASE-RXN_c, encoded by Nodule_GN7V-62398.
- Nodule_MNXM89612 + Nodule_NADP → Nodule_GLYCERALD + Nodule_MNXM1 + Nodule_NADPH in the cytosol. Nodule_R_GLYCEROL-DEHYDROGENASE-NADP+-RXN_c, encoded by Nodule_GN7V-66082 or Nodule_GN7V-66254.
- Nodule_ATP + Nodule_GLYCERALD → Nodule_ADP + Nodule_GAP + Nodule_MNXM1 in the cytosol. Nodule_R_TRIOKINASE-RXN_c, encoded by Nodule_GN7V-60336 or Nodule_GN7V-53376.
- Nodule_CPD-15895 + Nodule_GAP + Nodule_MNXM37 → Nodule_MNXM1 + 3 Nodule_MNXM2 + Nodule_MNXM89557 + Nodule_MNXM9 + Nodule_PYRIDOXAL_PHOSPHATE in the cytosol. Nodule_R_RXN-11322_c, encoded by Nodule_GN7V-41274 or Nodule_GN7V-42050 or Nodule_GN7V-44377 or Nodule_GN7V-47631 or Nodule_GN7V-47785.
- Nodule_CPD-4101 + Nodule_MNXM1 + Nodule_MNXM4 + Nodule_NADH → Nodule_CPD-12907 + Nodule_MNXM2 + Nodule_NAD in the cytosol. Nodule_R_RXN-11930_c, no gene assigned.
- Nodule_CPD-12907 + Nodule_MNXM1 + Nodule_MNXM4 + Nodule_NADH → Nodule_CPD-12908 + 2 Nodule_MNXM2 + Nodule_NAD in the cytosol. Nodule_R_RXN-11931_c, no gene assigned.
- Nodule_CPD-12908 + Nodule_MNXM4 + Nodule_NADH → Nodule_CPD-12909 + Nodule_MNXM2 + Nodule_NAD in the cytosol. Nodule_R_RXN-11932_c, no gene assigned.
- Nodule_CPD-12909 + Nodule_NAD → Nodule_CPD-12910 + Nodule_MNXM13 + Nodule_NADH in the cytosol. Nodule_R_RXN-11933_c, no gene assigned.
- Nodule_CPD-12910 + Nodule_MNXM1 + Nodule_NADPH → Nodule_EPISTEROL + Nodule_NADP in the cytosol. Nodule_R_RXN-11934_c, no gene assigned.
- Nodule_EPISTEROL + Nodule_MNXM1 + Nodule_MNXM4 + Nodule_NADPH → Nodule_CPD-700 + 2 Nodule_MNXM2 + Nodule_NADP in the cytosol. Nodule_R_RXN3O-218_c, no gene assigned.
- Nodule_CPD-700 + Nodule_MNXM1 + Nodule_NADPH → Nodule_CPD-706 + Nodule_NADP in the cytosol. Nodule_R_RXN-707_c, encoded by Nodule_GN7V-44182.
- Nodule_CPD-706 → Nodule_CPD-4141 in the cytosol. Nodule_R_RXN-4222_c, encoded by Nodule_GN7V-63704 or Nodule_GN7V-64117.
- Nodule_CPD-4141 + Nodule_MNXM1 + Nodule_NADPH → Nodule_CPD-707 + Nodule_NADP in the cytosol. Nodule_R_RXN-708_c, encoded by Nodule_GN7V-63704 or Nodule_GN7V-64117.
- Nodule_CPD-707 + Nodule_MNXM1 + Nodule_MNXM4 + Nodule_NADPH → Nodule_CPD-3943 + Nodule_MNXM2 + Nodule_NADP in the cytosol. Nodule_R_RXN-4225_c, encoded by Nodule_GN7V-44370 or Nodule_GN7V-53160 or Nodule_GN7V-60982 or Nodule_GN7V-61720 or Nodule_GN7V-61889.
- Nodule_MNXM2 + Nodule_S-LACTOYL-GLUTATHIONE → Nodule_D-LACTATE + Nodule_MNXM1 + Nodule_MNXM57 in the cytosol. Nodule_R_GLYOXII-RXN_c, encoded by Nodule_GN7V-60528 or Nodule_GN7V-62404.
- Nodule_D-LACTATE + Nodule_Ubiquinones → Nodule_MNXM23 + Nodule_Ubiquinols in the cytosol. Nodule_R_DLACTDEHYDROGFAD-RXN_c, encoded by Nodule_GN7V-53640 or Nodule_GN7V-65979.
- Nodule_MNXM23 + Nodule_MNXM94 ⇌ Nodule_INDOLE_PYRUVATE + Nodule_MNXM32 in the cytosol. Nodule_R_RXN-10139_c, encoded by Nodule_GN7V-64082 or Nodule_GN7V-58114 or Nodule_GN7V-57124 or Nodule_GN7V-56742 or Nodule_GN7V-42853 or Nodule_GN7V-42193.
- Nodule_INDOLE_PYRUVATE + Nodule_MNXM61 → Nodule_CPD-479 + Nodule_MNXM94 in the cytosol. Nodule_R_RXN-14685_c, encoded by Nodule_GN7V-58485 or Nodule_GN7V-53524.
- Nodule_ATP + Nodule_INDOLE_ACETATE_AUXIN + Nodule_MNXM94 → Nodule_AMP + Nodule_CPD-11230 + Nodule_MNXM1 + Nodule_PPI in the cytosol. Nodule_R_RXN-10433_c, encoded by Nodule_GN7V-48221 or Nodule_GN7V-60575 or Nodule_GN7V-41233 or Nodule_GN7V-45715 or Nodule_GN7V-57180 or Nodule_GN7V-44607 or Nodule_GN7V-64086 or Nodule_GN7V-54942 or Nodule_GN7V-45895 or Nodule_GN7V-47327 or Nodule_GN7V-52665 or Nodule_GN7V-52818 or Nodule_GN7V-56245 or Nodule_GN7V-57130 or Nodule_GN7V-60248 or Nodule_GN7V-60912.
- Nodule_CPD-4124 + Nodule_MNXM1 + Nodule_MNXM4 + Nodule_NADH → Nodule_CPD-12911 + Nodule_MNXM2 + Nodule_NAD in the cytosol. Nodule_R_RXN-11935_c, encoded by Nodule_GN7V-60277 or Nodule_GN7V-49124 or Nodule_GN7V-40744.
- Nodule_CPD-12911 + Nodule_MNXM1 + Nodule_MNXM4 + Nodule_NADH → Nodule_CPD-12912 + 2 Nodule_MNXM2 + Nodule_NAD in the cytosol. Nodule_R_RXN-11936_c, encoded by Nodule_GN7V-60277 or Nodule_GN7V-49124 or Nodule_GN7V-40744.
- Nodule_CPD-12912 + Nodule_MNXM4 + Nodule_NADH → Nodule_CPD-12914 + Nodule_MNXM2 + Nodule_NAD in the cytosol. Nodule_R_RXN-11937_c, encoded by Nodule_GN7V-60277 or Nodule_GN7V-49124 or Nodule_GN7V-40744.
- Nodule_CPD-12914 + Nodule_NAD → Nodule_CPD-12915 + Nodule_MNXM13 + Nodule_NADH in the cytosol. Nodule_R_RXN-11938_c, encoded by Nodule_GN7V-64044 or Nodule_GN7V-45254 or Nodule_GN7V-62903 or Nodule_GN7V-61944 or Nodule_GN7V-50809 or Nodule_GN7V-52808 or Nodule_GN7V-45468.
- Nodule_CPD-12915 + Nodule_MNXM1 + Nodule_NADPH → Nodule_CPD-4125 + Nodule_NADP in the cytosol. Nodule_R_RXN-11939_c, no gene assigned.
- Nodule_CPD-4125 + Nodule_MNXM1 + Nodule_MNXM4 + Nodule_NADPH → Nodule_CPD-4126 + 2 Nodule_MNXM2 + Nodule_NADP in the cytosol. Nodule_R_RXN-4209_c, no gene assigned.
- Nodule_CPD-4126 + Nodule_MNXM1 + Nodule_NADPH → Nodule_CPD-4127 + Nodule_NADP in the cytosol. Nodule_R_RXN-4210_c, no gene assigned.
- Nodule_CPD-4127 → Nodule_CPD-4142 in the cytosol. Nodule_R_RXN-4221_c, encoded by Nodule_GN7V-63704 or Nodule_GN7V-64117.
- Nodule_CPD-4142 + Nodule_MNXM1 + Nodule_NADPH → Nodule_CPD-4143 + Nodule_NADP in the cytosol. Nodule_R_RXN-4224_c, encoded by Nodule_GN7V-63704 or Nodule_GN7V-64117.
- Nodule_CPD-4143 + Nodule_MNXM1 + Nodule_MNXM4 + Nodule_NADPH → Nodule_CPD-4162 + 2 Nodule_MNXM2 + Nodule_NADP in the cytosol. Nodule_R_RXN-4243_c, encoded by Nodule_GN7V-45418 or Nodule_GN7V-48556.
- Nodule_ATP + Nodule_MNXM2 + Nodule_MNXM37 + Nodule_XANTHOSINE-5-PHOSPHATE → Nodule_AMP + Nodule_GMP + 2 Nodule_MNXM1 + Nodule_MNXM89557 + Nodule_PPI in the cytosol. Nodule_R_GMP-SYN-GLUT-RXN_c, encoded by Nodule_GN7V-52266 or Nodule_GN7V-63193.
- Nodule_CPD-12860 + Nodule_MNXM1 + Nodule_MNXM4 + Nodule_NADH → Nodule_CPD-12917 + Nodule_MNXM2 + Nodule_NAD in the cytosol. Nodule_R_RXN-11956_c, no gene assigned.
- Nodule_CPD-12917 + Nodule_MNXM1 + Nodule_MNXM4 + Nodule_NADH → Nodule_CPD-12927 + 2 Nodule_MNXM2 + Nodule_NAD in the cytosol. Nodule_R_RXN-11957_c, no gene assigned.
- Nodule_GTP + Nodule_MNXM2 → Nodule_DIHYDRONEOPTERIN-P3 + Nodule_FORMATE + Nodule_MNXM1 in the cytosol. Nodule_R_GTP-CYCLOHYDRO-I-RXN_c, encoded by Nodule_GN7V-46415 or Nodule_GN7V-48468 or Nodule_GN7V-49072 or Nodule_GN7V-50697 or Nodule_GN7V-55026.
- Nodule_DIHYDRONEOPTERIN-P3 + Nodule_MNXM2 → Nodule_DIHYDRONEOPTERIN-P + Nodule_MNXM1 + Nodule_PPI in the cytosol. Nodule_R_H2NEOPTERINP3PYROPHOSPHOHYDRO-RXN_c, encoded by Nodule_GN7V-44698 or Nodule_GN7V-49923 or Nodule_GN7V-42032 or Nodule_GN7V-51401 or Nodule_GN7V-66322 or Nodule_GN7V-66737.
- Nodule_CPD-13027 + Nodule_MNXM1 → Nodule_INDOLE-3-ACETALDOXIME + Nodule_MNXM13 + Nodule_MNXM2 in the cytosol. Nodule_R_RXN-12063_c, no gene assigned.
- Nodule_INDOLE-3-ACETALDOXIME ⇌ Nodule_CPD-13028 in the cytosol. Nodule_R_RXN-12064_c, no gene assigned.
- Nodule_GTP + 3 Nodule_MNXM2 → Nodule_DIAMINO-OH-PHOSPHORIBOSYLAMINO-PYR + Nodule_FORMATE + 2 Nodule_MNXM1 + Nodule_PPI in the cytosol. Nodule_R_GTP-CYCLOHYDRO-II-RXN_c, encoded by Nodule_GN7V-44103 or Nodule_GN7V-44009 or Nodule_GN7V-46614 or Nodule_GN7V-48339 or Nodule_GN7V-48704 or Nodule_GN7V-59525 or Nodule_GN7V-63317 or Nodule_GN7V-64257.
- Nodule_GALACTITOL + Nodule_NADP ⇌ Nodule_GALACTOSE + Nodule_MNXM1 + Nodule_NADPH in the cytosol. Nodule_R_RXN-12078_c, encoded by Nodule_GN7V-58316 or Nodule_GN7V-57627 or Nodule_GN7V-47279 or Nodule_GN7V-51172 or Nodule_GN7V-57066 or Nodule_GN7V-64125 or Nodule_GN7V-55080 or Nodule_GN7V-60903 or Nodule_GN7V-47739 or Nodule_GN7V-41103 or Nodule_GN7V-45977 or Nodule_GN7V-63791.
- Nodule_GALACTOSE + Nodule_MNXM4 → Nodule_CPD-155 + Nodule_MNXM22 in the cytosol. Nodule_R_GALACTOSE-OXIDASE-RXN_c, encoded by Nodule_GN7V-64667 or Nodule_GN7V-64957 or Nodule_GN7V-65124 or Nodule_GN7V-65265 or Nodule_GN7V-65346 or Nodule_GN7V-65472 or Nodule_GN7V-65506 or Nodule_GN7V-65675 or Nodule_GN7V-65994 or Nodule_GN7V-66346 or Nodule_GN7V-66507 or Nodule_GN7V-66585 or Nodule_GN7V-67008.
- Nodule_CPD-12724 + Nodule_MNXM22 → Nodule_CPD-15172 + 2 Nodule_MNXM2 in the cytosol. Nodule_R_RXN-14240_c, encoded by Nodule_GN7V-63167 or Nodule_GN7V-45652 or Nodule_GN7V-49340 or Nodule_GN7V-53630 or Nodule_GN7V-54382 or Nodule_GN7V-60218 or Nodule_GN7V-54163 or Nodule_GN7V-59051.
- Nodule_ATP + Nodule_MNXM2 → Nodule_ADP + Nodule_MNXM9 + Nodule_Pumped-PROTON in the cytosol. Nodule_R_H+_ATPase_c, no gene assigned.
- 3 Nodule_Pumped-PROTON ⇌ 3 Nodule_MNXM1 + Nodule_MNXM58 in the cytosol. Nodule_R_SO4_tx, no gene assigned.
- Nodule_DOCOSANOATE + Nodule_MNXM1 + Nodule_MNXM4 + Nodule_NADPH → Nodule_CPD-7838 + Nodule_MNXM2 + Nodule_NADP in the cytosol. Nodule_R_RXN-12155_c, encoded by Nodule_GN7V-63590 or Nodule_GN7V-45007 or Nodule_GN7V-60712 or Nodule_GN7V-52634.
- Nodule_CPD-7838 + Nodule_NADP → Nodule_CPD-13098 + Nodule_MNXM1 + Nodule_NADPH in the cytosol. Nodule_R_RXN-12156_c, no gene assigned.
- Nodule_CPD-13098 + Nodule_MNXM2 + Nodule_NADP → Nodule_CPD-13101 + 2 Nodule_MNXM1 + Nodule_NADPH in the cytosol. Nodule_R_RXN-12157_c, no gene assigned.
- Nodule_CPD-12575 + Nodule_MNXM1 + Nodule_SO3 → Nodule_MNXM2 + Nodule_UDP-SULFOQUINOVOSE in the cytosol. Nodule_R_RXN-1223_c, encoded by Nodule_GN7V-54237 or Nodule_GN7V-61252.
- Nodule_CPD-1116 + Nodule_MNXM2 → 2 Nodule_CPD-335 + Nodule_MNXM1 in the cytosol. Nodule_R_HYDROXYBUTYRATE-DIMER-HYDROLASE-RXN_c, encoded by Nodule_GN7V-65338.
- Nodule_ACROLEIN + Nodule_MNXM1 + Nodule_NADPH → Nodule_CPD-665 + Nodule_NADP in the cytosol. Nodule_R_RXN-12281_c, no gene assigned.
- Nodule_CPD-10204 + Nodule_CPD-665 → Nodule_CPD-10207 + Nodule_MNXM2 in the cytosol. Nodule_R_RXN-9561_c, no gene assigned.